Glycerophospholipid metabolism in Corallococcus coralloides DSM 2259
Subsystem of KBase model GCF_000255295.1, a genome-scale metabolic model of Corallococcus coralloides DSM 2259. It holds 97 reactions and 24 genes.
The model file names no subsystems; reactions are grouped by the subsystem or pathway that their identifiers have in BiGG, VMH, KEGG or MetaCyc, so a group may be only a fragment of its pathway.

reaction | equation | compartment | EC | gene rule | PMID
rxn08807_c0: Lysophospholipase L1 (2-acylglycerophosphoethanolamine, n-C16:1) (periplasm) | H2O + 1-Acyl-sn-glycero-3-phosphoethanolamine hexadec-9-enoyl ⇌ H+ + Glycerophosphoethanolamine + hexadecenoate | cytosol | 3.1.1.5 | COCOR_RS24180 | -
rxn08838_c0: Lysophospholipase L2 (2-acylglycerophosphoethanolamine, n-C12:0) | H2O + 2-Acyl-sn-glycero-3-phosphoethanolamine dodecanoyl ⇌ H+ + Glycerophosphoethanolamine + ddca | cytosol | 3.1.1.5 | COCOR_RS24180 | -
rxn08809_c0: Lysophospholipase L1 (2-acylglycerophosphoethanolamine, n-C18:1) (periplasm) | H2O + L-2-Lysophosphatidylethanolamine ⇌ H+ + Glycerophosphoethanolamine + octadecenoate | cytosol | 3.1.1.5 | COCOR_RS24180 | -
rxn08841_c0: Lysophospholipase L2 (2-acylglycerophosphoethanolamine, n-C16:0) | H2O + 2-Acyl-sn-glycero-3-phosphoethanolamine (n-C16:0) ⇌ H+ + Palmitate + Glycerophosphoethanolamine | cytosol | 3.1.1.5 | COCOR_RS24180 | -
rxn08799_c0: Lysophospholipase L1 (2-acylglycerophosphotidate, n-C16:0) (periplasm) | H2O + 1-hexadecanoyl-sn-glycerol 3-phosphate ⇌ 2 H+ + Glycerol-3-phosphate + Palmitate | cytosol | 3.1.1.5 | COCOR_RS24180 | -
rxn08817_c0: Lysophospholipase L2 (2-acylglycerophosphotidate, n-C12:0) | H2O + 2-dodecanoyl-sn-glycerol 3-phosphate ⇌ 2 H+ + Glycerol-3-phosphate + ddca | cytosol | 3.1.1.5 | COCOR_RS24180 | -
rxn08796_c0: Lysophospholipase L1 (2-acylglycerophosphotidate, n-C12:0) (periplasm) | H2O + 1-dodecanoyl-sn-glycerol 3-phosphate ⇌ H+ + Glycerol-3-phosphate + ddca | cytosol | 3.1.1.5 | COCOR_RS24180 | -
rxn08823_c0: Lysophospholipase L2 (2-acylglycerophosphotidate, n-C18:1) | H2O + 2-octadec-11-enoyl-sn-glycerol 3-phosphate ⇌ 2 H+ + Glycerol-3-phosphate + octadecenoate | cytosol | 3.1.1.5 | COCOR_RS24180 | -
rxn08802_c0: Lysophospholipase L1 (2-acylglycerophosphotidate, n-C18:1) (periplasm) | H2O + 1-octadec-11-enoyl-sn-glycerol 3-phosphate ⇌ 2 H+ + Glycerol-3-phosphate + octadecenoate | cytosol | 3.1.1.5 | COCOR_RS24180 | -
rxn00612_c0: sn-Glycerol-3-phosphate:NADP+ 2-oxidoreductase | NADP + Glycerol-3-phosphate ⇌ NADPH + H+ + Glycerone-phosphate | cytosol | 1.1.1.94 | COCOR_RS06230 | -
rxn00611_c0: sn-Glycerol-3-phosphate:NAD+ 2-oxidoreductase | NAD + Glycerol-3-phosphate ⇌ NADH + H+ + Glycerone-phosphate | cytosol | 1.1.1.8, 1.1.1.94 | COCOR_RS06230 | -
rxn08551_c0: glycerol-3-phosphate acyltransferase (C18:0) | H+ + Glycerol-3-phosphate + Octadecanoyl-ACP → ACP + 1-octadecanoyl-sn-glycerol 3-phosphate | cytosol | 2.3.1.15 | COCOR_RS15125 or (COCOR_RS27685 and COCOR_RS06790 and COCOR_RS13090) | -
rxn08801_c0: Lysophospholipase L1 (2-acylglycerophosphotidate, n-C18:0) (periplasm) | H2O + 1-octadecanoyl-sn-glycerol 3-phosphate ⇌ H+ + Glycerol-3-phosphate + ocdca | cytosol | 3.1.1.5 | COCOR_RS24180 | -
rxn09111_c0: Phosphatidylglycerol synthase (n-C16:0) | Glycerol-3-phosphate + CDP-1,2-dihexadecanoylglycerol ⇌ CMP + Phosphatidylglycerophosphate dihexadecanoyl | cytosol | 2.7.8.5 | COCOR_RS00645 and COCOR_RS24120 and COCOR_RS02120 | -
rxn09114_c0: Phosphatidylglycerol synthase (n-C18:1) | Glycerol-3-phosphate + CDP-1,2-dioctadec-11-enoylglycerol ⇌ CMP + Phosphatidylglycerophosphate dioctadec-11-enoyl | cytosol | 2.7.8.5 | COCOR_RS00645 and COCOR_RS24120 and COCOR_RS02120 | -
rxn08822_c0: Lysophospholipase L2 (2-acylglycerophosphotidate, n-C18:0) | H2O + 2-octadecanoyl-sn-glycerol 3-phosphate ⇌ 2 H+ + Glycerol-3-phosphate + ocdca | cytosol | 3.1.1.5 | COCOR_RS24180 | -
rxn08821_c0: Lysophospholipase L2 (2-acylglycerophosphotidate, n-C16:1) | H2O + 2-hexadec-9-enoyl-sn-glycerol 3-phosphate ⇌ 2 H+ + Glycerol-3-phosphate + hexadecenoate | cytosol | 3.1.1.5 | COCOR_RS24180 | -
rxn08546_c0: glycerol-3-phosphate acyltransferase (C12:0) | Glycerol-3-phosphate + Dodecanoyl-ACP → ACP + 1-dodecanoyl-sn-glycerol 3-phosphate | cytosol | 2.3.1.15 | COCOR_RS15125 or (COCOR_RS27685 and COCOR_RS06790 and COCOR_RS13090) | -
rxn08083_c0: 1-tetradecanoyl-sn-glycerol 3-phosphate O-acyltransferase (n-C12:0) | H+ + Dodecanoyl-ACP + 1-dodecanoyl-sn-glycerol 3-phosphate → ACP + 1,2-didodecanoyl-sn-glycerol 3-phosphate | cytosol | 2.3.1.51 | COCOR_RS15340 and COCOR_RS30335 and COCOR_RS14455 and COCOR_RS32730 and COCOR_RS19830 and COCOR_RS09825 and COCOR_RS04555 | -
rxn08306_c0: CDP-diacylglycerol synthetase (n-C12:0) | CTP + 1,2-didodecanoyl-sn-glycerol 3-phosphate ⇌ PPi + H+ + CDP-1,2-didodecanoylglycerol | cytosol | 2.7.7.41 | COCOR_RS27625 | -
rxn09205_c0: Phosphatidylserine syntase (n-C12:0) | L-Serine + CDP-1,2-didodecanoylglycerol → CMP + 2 H+ + phosphatidylserine didodecanoyl | cytosol | 2.7.8.8 | COCOR_RS25790 and COCOR_RS06700 | -
rxn09197_c0: Phosphatidylserine decarboxylase (n-C12:0) | 2 H+ + phosphatidylserine didodecanoyl ⇌ CO2 + phosphatidylethanolamine didodecanoyl | cytosol | 4.1.1.65 | COCOR_RS21395 | -
rxn09108_c0: Phosphatidylglycerol synthase (n-C12:0) | Glycerol-3-phosphate + CDP-1,2-didodecanoylglycerol ⇌ CMP + Phosphatidylglycerophosphate didodecanoyl | cytosol | 2.7.8.5 | COCOR_RS00645 and COCOR_RS24120 and COCOR_RS02120 | -
rxn08294_c0: diacylglycerol kinase (n-C12:0) | ATP + 1,2-Diacyl-sn-glycerol didodecanoyl ⇌ ADP + 1,2-didodecanoyl-sn-glycerol 3-phosphate | cytosol | 2.7.1.107 | COCOR_RS26205 | -
rxn09113_c0: Phosphatidylglycerol synthase (n-C18:0) | Glycerol-3-phosphate + CDP-1,2-dioctadecanoylglycerol ⇌ CMP + Phosphatidylglycerophosphate dioctadecanoyl | cytosol | 2.7.8.5 | COCOR_RS00645 and COCOR_RS24120 and COCOR_RS02120 | -
rxn09106_c0: phosphatidylglycerol phosphate phosphatase (n-C18:0) | H2O + Phosphatidylglycerophosphate dioctadecanoyl → Phosphate + H+ + Phosphatidylglycerol dioctadecanoyl | cytosol | 3.1.3.27 | - | -
rxn08820_c0: Lysophospholipase L2 (2-acylglycerophosphotidate, n-C16:0) | H2O + 2-hexadecanoyl-sn-glycerol 3-phosphate ⇌ 2 H+ + Glycerol-3-phosphate + Palmitate | cytosol | 3.1.1.5 | COCOR_RS24180 | -
rxn08547_c0: glycerol-3-phosphate acyltransferase (C14:0) | Glycerol-3-phosphate + Myristoyl-ACP → ACP + 1-tetradecanoyl-sn-glycerol 3-phosphate | cytosol | 2.3.1.15 | COCOR_RS15125 or (COCOR_RS27685 and COCOR_RS06790 and COCOR_RS13090) | -
rxn08084_c0: 1-tetradecanoyl-sn-glycerol 3-phosphate O-acyltransferase (n-C14:0) | H+ + Myristoyl-ACP + 1-tetradecanoyl-sn-glycerol 3-phosphate → ACP + 1,2-ditetradecanoyl-sn-glycerol 3-phosphate | cytosol | 2.3.1.51 | COCOR_RS15340 and COCOR_RS30335 and COCOR_RS14455 and COCOR_RS32730 and COCOR_RS19830 and COCOR_RS09825 and COCOR_RS04555 | -
rxn08307_c0: CDP-diacylglycerol synthetase (n-C14:0) | CTP + 1,2-ditetradecanoyl-sn-glycerol 3-phosphate ⇌ PPi + H+ + CDP-1,2-ditetradecanoylglycerol | cytosol | 2.7.7.41 | COCOR_RS27625 | -
rxn09206_c0: Phosphatidylserine syntase (n-C14:0) | L-Serine + CDP-1,2-ditetradecanoylglycerol → CMP + 2 H+ + phosphatidylserine ditetradecanoyl | cytosol | 2.7.8.8 | COCOR_RS25790 and COCOR_RS06700 | -
rxn09198_c0: Phosphatidylserine decarboxylase (n-C14:0) | 2 H+ + phosphatidylserine ditetradecanoyl ⇌ CO2 + phosphatidylethanolamine ditetradecanoyl | cytosol | 4.1.1.65 | COCOR_RS21395 | -
rxn09109_c0: Phosphatidylglycerol synthase (n-C14:0) | Glycerol-3-phosphate + CDP-1,2-ditetradecanoylglycerol ⇌ CMP + Phosphatidylglycerophosphate ditetradecanoyl | cytosol | 2.7.8.5 | COCOR_RS00645 and COCOR_RS24120 and COCOR_RS02120 | -
rxn08295_c0: diacylglycerol kinase (n-C14:0) | ATP + 1,2-Diacyl-sn-glycerol ditetradecanoyl ⇌ ADP + 1,2-ditetradecanoyl-sn-glycerol 3-phosphate | cytosol | 2.7.1.107 | COCOR_RS26205 | -
rxn08797_c0: Lysophospholipase L1 (2-acylglycerophosphotidate, n-C14:0) (periplasm) | H2O + 1-tetradecanoyl-sn-glycerol 3-phosphate ⇌ H+ + Glycerol-3-phosphate + Myristic acid | cytosol | 3.1.1.5 | COCOR_RS24180 | -
rxn08552_c0: glycerol-3-phosphate acyltransferase (C18:1) | 2 H+ + Glycerol-3-phosphate + Octadecenoyl-ACP → ACP + 1-octadec-11-enoyl-sn-glycerol 3-phosphate | cytosol | 2.3.1.15 | COCOR_RS15125 or (COCOR_RS27685 and COCOR_RS06790 and COCOR_RS13090) | -
rxn08089_c0: 1-octadec-7-enoyl-sn-glycerol 3-phosphate O-acyltransferase (n-C18:1) | H+ + Octadecenoyl-ACP + 1-octadec-11-enoyl-sn-glycerol 3-phosphate → ACP + 1,2-dioctadec-11-enoyl-sn-glycerol 3-phosphate | cytosol | 2.3.1.51 | COCOR_RS15340 and COCOR_RS30335 and COCOR_RS14455 and COCOR_RS32730 and COCOR_RS19830 and COCOR_RS09825 and COCOR_RS04555 | -
rxn08300_c0: diacylglycerol kinase (n-C18:1) | ATP + 1,2-Diacyl-sn-glycerol dioctadec-11-enoyl ⇌ ADP + 1,2-dioctadec-11-enoyl-sn-glycerol 3-phosphate | cytosol | 2.7.1.107 | COCOR_RS26205 | -
rxn08312_c0: CDP-diacylglycerol synthetase (n-C18:1) | CTP + 1,2-dioctadec-11-enoyl-sn-glycerol 3-phosphate ⇌ PPi + H+ + CDP-1,2-dioctadec-11-enoylglycerol | cytosol | 2.7.7.41 | COCOR_RS27625 | -
rxn09211_c0: Phosphatidylserine syntase (n-C18:1) | L-Serine + CDP-1,2-dioctadec-11-enoylglycerol → CMP + 2 H+ + phosphatidylserine dioctadec-11-enoyl | cytosol | 2.7.8.8 | COCOR_RS25790 and COCOR_RS06700 | -
rxn09203_c0: Phosphatidylserine decarboxylase (n-C18:1) | 2 H+ + phosphatidylserine dioctadec-11-enoyl ⇌ CO2 + phosphatidylethanolamine dioctadec-11-enoyl | cytosol | 4.1.1.65 | COCOR_RS21395 | -
rxn09110_c0: Phosphatidylglycerol synthase (n-C14:1) | Glycerol-3-phosphate + CDP-1,2-ditetradec-7-enoylglycerol ⇌ CMP + Phosphatidylglycerophosphate ditetradec-7-enoyl | cytosol | 2.7.8.5 | COCOR_RS00645 and COCOR_RS24120 and COCOR_RS02120 | -
rxn08818_c0: Lysophospholipase L2 (2-acylglycerophosphotidate, n-C14:0) | H2O + 2-tetradecanoyl-sn-glycerol 3-phosphate ⇌ 2 H+ + Glycerol-3-phosphate + Myristic acid | cytosol | 3.1.1.5 | COCOR_RS24180 | -
rxn08548_c0: glycerol-3-phosphate acyltransferase (C14:1) | 2 H+ + Glycerol-3-phosphate + Tetradecenoyl-ACP → ACP + 1-tetradec-7-enoyl-sn-glycerol 3-phosphate | cytosol | 2.3.1.15 | COCOR_RS15125 or (COCOR_RS27685 and COCOR_RS06790 and COCOR_RS13090) | -
rxn08798_c0: Lysophospholipase L1 (2-acylglycerophosphotidate, n-C14:1) (periplasm) | H2O + 1-tetradec-7-enoyl-sn-glycerol 3-phosphate → 2 H+ + Glycerol-3-phosphate + tetradecenoate | cytosol | 3.1.1.5 | COCOR_RS24180 | -
rxn08550_c0: glycerol-3-phosphate acyltransferase (C16:1) | 2 H+ + Glycerol-3-phosphate + Hexadecenoyl-ACP → ACP + 1-hexadec-9-enoyl-sn-glycerol 3-phosphate | cytosol | 2.3.1.15 | COCOR_RS15125 or (COCOR_RS27685 and COCOR_RS06790 and COCOR_RS13090) | -
rxn08087_c0: 1-hexadec-7-enoyl-sn-glycerol 3-phosphate O-acyltransferase (n-C16:1) | H+ + Hexadecenoyl-ACP + 1-hexadec-9-enoyl-sn-glycerol 3-phosphate → ACP + 1,2-dihexadec-9-enoyl-sn-glycerol 3-phosphate | cytosol | 2.3.1.51 | COCOR_RS15340 and COCOR_RS30335 and COCOR_RS14455 and COCOR_RS32730 and COCOR_RS19830 and COCOR_RS09825 and COCOR_RS04555 | -
rxn08310_c0: CDP-diacylglycerol synthetase (n-C16:1) | CTP + 1,2-dihexadec-9-enoyl-sn-glycerol 3-phosphate ⇌ PPi + H+ + CDP-1,2-dihexadec-9-enoylglycerol | cytosol | 2.7.7.41 | COCOR_RS27625 | -
rxn09209_c0: Phosphatidylserine syntase (n-C16:1) | L-Serine + CDP-1,2-dihexadec-9-enoylglycerol → CMP + 2 H+ + phosphatidylserine dihexadec-9-enoyl | cytosol | 2.7.8.8 | COCOR_RS25790 and COCOR_RS06700 | -
rxn09201_c0: Phosphatidylserine decarboxylase (n-C16:1) | 2 H+ + phosphatidylserine dihexadec-9-enoyl ⇌ CO2 + phosphatidylethanolamine dihexadec-9enoyl | cytosol | 4.1.1.65 | COCOR_RS21395 | -
rxn09112_c0: Phosphatidylglycerol synthase (n-C16:1) | Glycerol-3-phosphate + CDP-1,2-dihexadec-9-enoylglycerol ⇌ CMP + Phosphatidylglycerophosphate dihexadec-9-enoyl | cytosol | 2.7.8.5 | COCOR_RS00645 and COCOR_RS24120 and COCOR_RS02120 | -
rxn08298_c0: diacylglycerol kinase (n-C16:1) | ATP + 1,2-Diacyl-sn-glycerol dihexadec-9-enoyl ⇌ ADP + 1,2-dihexadec-9-enoyl-sn-glycerol 3-phosphate | cytosol | 2.7.1.107 | COCOR_RS26205 | -
rxn08800_c0: Lysophospholipase L1 (2-acylglycerophosphotidate, n-C16:1) (periplasm) | H2O + 1-hexadec-9-enoyl-sn-glycerol 3-phosphate ⇌ 2 H+ + Glycerol-3-phosphate + hexadecenoate | cytosol | 3.1.1.5 | COCOR_RS24180 | -
rxn08549_c0: glycerol-3-phosphate acyltransferase (C16:0) | 2 H+ + Glycerol-3-phosphate + Palmitoyl-ACP → ACP + 1-hexadecanoyl-sn-glycerol 3-phosphate | cytosol | 2.3.1.15 | COCOR_RS15125 or (COCOR_RS27685 and COCOR_RS06790 and COCOR_RS13090) | -
rxn08086_c0: 1-hexadecanoyl-sn-glycerol 3-phosphate O-acyltransferase (n-C16:0) | H+ + Palmitoyl-ACP + 1-hexadecanoyl-sn-glycerol 3-phosphate → ACP + 1,2-dihexadecanoyl-sn-glycerol 3-phosphate | cytosol | 2.3.1.51 | COCOR_RS15340 and COCOR_RS30335 and COCOR_RS14455 and COCOR_RS32730 and COCOR_RS19830 and COCOR_RS09825 and COCOR_RS04555 | -
rxn08297_c0: diacylglycerol kinase (n-C16:0) | ATP + 1,2-Diacyl-sn-glycerol dihexadecanoyl ⇌ ADP + 1,2-dihexadecanoyl-sn-glycerol 3-phosphate | cytosol | 2.7.1.107 | COCOR_RS26205 | -
rxn08309_c0: CDP-diacylglycerol synthetase (n-C16:0) | CTP + 1,2-dihexadecanoyl-sn-glycerol 3-phosphate ⇌ PPi + H+ + CDP-1,2-dihexadecanoylglycerol | cytosol | 2.7.7.41 | COCOR_RS27625 | -
rxn09208_c0: Phosphatidylserine syntase (n-C16:0) | L-Serine + CDP-1,2-dihexadecanoylglycerol → CMP + 2 H+ + phosphatidylserine dihexadecanoyl | cytosol | 2.7.8.8 | COCOR_RS25790 and COCOR_RS06700 | -
rxn09200_c0: Phosphatidylserine decarboxylase (n-C16:0) | 2 H+ + phosphatidylserine dihexadecanoyl ⇌ CO2 + phosphatidylethanolamine dihexadecanoyl | cytosol | 4.1.1.65 | COCOR_RS21395 | -
rxn08814_c0: Lysophospholipase L1 (2-acylglycerophosphoglycerol, n-C16:1) (periplasm) | H2O + 1-Acyl-sn-glycero-3-phosphoglycerol hexadec-9-enoyl ⇌ H+ + Glycerophosphoglycerol + hexadecenoate | cytosol | 3.1.1.5 | COCOR_RS24180 | -
rxn08669_c0: Glycerophosphodiester phosphodiesterase (Glycerophosphoglycerol) | H2O + Glycerophosphoglycerol → H+ + Glycerol-3-phosphate + Glycerol | cytosol | 3.1.4.46 | COCOR_RS04485 and COCOR_RS27240 and COCOR_RS31575 | -
rxn08845_c0: Lysophospholipase L2 (2-acylglycerophosphoglycerol, n-C12:0) | H2O + 2-Acyl-sn-glycero-3-phosphoglycerol dodecanoyl ⇌ H+ + ddca + Glycerophosphoglycerol | cytosol | 3.1.1.5 | COCOR_RS24180 | -
rxn08803_c0: Lysophospholipase L1 (2-acylglycerophosphoethanolamine, n-C12:0) (periplasm) | H2O + 1-Acyl-sn-glycero-3-phosphoethanolamine dodecanoyl ⇌ H+ + Glycerophosphoethanolamine + ddca | cytosol | 3.1.1.5 | COCOR_RS24180 | -
rxn08844_c0: Lysophospholipase L2 (2-acylglycerophosphoethanolamine, n-C18:1) | H2O + 2-Acyl-sn-glycero-3-phosphoethanolamine octadec-11-enoyl ⇌ H+ + Glycerophosphoethanolamine + octadecenoate | cytosol | 3.1.1.5 | COCOR_RS24180 | -
rxn08839_c0: Lysophospholipase L2 (2-acylglycerophosphoethanolamine, n-C14:0) | H2O + 2-Acyl-sn-glycero-3-phosphoethanolamine tetradecanoyl ⇌ H+ + Glycerophosphoethanolamine + Myristic acid | cytosol | 3.1.1.5 | COCOR_RS24180 | -
rxn08843_c0: Lysophospholipase L2 (2-acylglycerophosphoethanolamine, n-C18:0) | H2O + 2-Acyl-sn-glycero-3-phosphoethanolamine (n-C18:0) ⇌ H+ + Glycerophosphoethanolamine + ocdca | cytosol | 3.1.1.5 | COCOR_RS24180 | -
rxn08804_c0: Lysophospholipase L1 (2-acylglycerophosphoethanolamine, n-C14:0) (periplasm) | H2O + 1-Acyl-sn-glycero-3-phosphoethanolamine tetradecanoyl ⇌ H+ + Glycerophosphoethanolamine + Myristic acid | cytosol | 3.1.1.5 | COCOR_RS24180 | -
rxn01073_c0: sn-Glycero-3-phosphoethanolamine glycerophosphohydrolase | H2O + Glycerophosphoethanolamine → H+ + Glycerol-3-phosphate + Aminoethanol | cytosol | 3.1.4.2, 3.1.4.46 | COCOR_RS04485 and COCOR_RS27240 and COCOR_RS31575 | -
rxn08806_c0: Lysophospholipase L1 (2-acylglycerophosphoethanolamine, n-C16:0) (periplasm) | H2O + 1-Acyl-sn-glycero-3-phosphoethanolamine hexadecanoyl ⇌ H+ + Palmitate + Glycerophosphoethanolamine | cytosol | 3.1.1.5 | COCOR_RS24180 | -
rxn08813_c0: Lysophospholipase L1 (2-acylglycerophosphoglycerol, n-C16:0) (periplasm) | H2O + 1-Acyl-sn-glycero-3-phosphoglycerol hexadecanoyl ⇌ H+ + Palmitate + Glycerophosphoglycerol | cytosol | 3.1.1.5 | COCOR_RS24180 | -
rxn08848_c0: Lysophospholipase L2 (2-acylglycerophosphoglycerol, n-C16:0) | H2O + 2-Acyl-sn-glycero-3-phosphoglycerol hexadecanoyl ⇌ H+ + Palmitate + Glycerophosphoglycerol | cytosol | 3.1.1.5 | COCOR_RS24180 | -
rxn08815_c0: Lysophospholipase L1 (2-acylglycerophosphoglycerol, n-C18:0) (periplasm) | H2O + 1-Acyl-sn-glycero-3-phosphoglycerol octadecanoyl ⇌ H+ + ocdca + Glycerophosphoglycerol | cytosol | 3.1.1.5 | COCOR_RS24180 | -
rxn08850_c0: Lysophospholipase L2 (2-acylglycerophosphoglycerol, n-C18:0) | H2O + 2-Acyl-sn-glycero-3-phosphoglycerol octadecanoyl ⇌ H+ + ocdca + Glycerophosphoglycerol | cytosol | 3.1.1.5 | COCOR_RS24180 | -
rxn08812_c0: Lysophospholipase L1 (2-acylglycerophosphoglycerol, n-C14:1) (periplasm) | H2O + 1-Acyl-sn-glycero-3-phosphoglycerol tetradec-7-enoyl ⇌ H+ + Glycerophosphoglycerol + tetradecenoate | cytosol | 3.1.1.5 | COCOR_RS24180 | -
rxn08846_c0: Lysophospholipase L2 (2-acylglycerophosphoglycerol, n-C14:0) | H2O + 2-Acyl-sn-glycero-3-phosphoglycerol tetradecanoyl ⇌ H+ + Glycerophosphoglycerol + Myristic acid | cytosol | 3.1.1.5 | COCOR_RS24180 | -
rxn08851_c0: Lysophospholipase L2 (2-acylglycerophosphoglycerol, n-C18:1) | H2O + 2-Acyl-sn-glycero-3-phosphoglycerol octadec-11-enoyl ⇌ H+ + Glycerophosphoglycerol + octadecenoate | cytosol | 3.1.1.5 | COCOR_RS24180 | -
rxn08810_c0: Lysophospholipase L1 (2-acylglycerophosphoglycerol, n-C12:0) (periplasm) | H2O + 1-Acyl-sn-glycero-3-phosphoglycerol dodecanoyl ⇌ H+ + ddca + Glycerophosphoglycerol | cytosol | 3.1.1.5 | COCOR_RS24180 | -
rxn08811_c0: Lysophospholipase L1 (2-acylglycerophosphoglycerol, n-C14:0) (periplasm) | H2O + 1-Acyl-sn-glycero-3-phosphoglycerol tetradecanoyl ⇌ H+ + Glycerophosphoglycerol + Myristic acid | cytosol | 3.1.1.5 | COCOR_RS24180 | -
rxn08816_c0: Lysophospholipase L1 (2-acylglycerophosphoglycerol, n-C18:1) (periplasm) | H2O + 1-Acyl-sn-glycero-3-phosphoglycerol octadec-11-enoyl ⇌ H+ + Glycerophosphoglycerol + octadecenoate | cytosol | 3.1.1.5 | COCOR_RS24180 | -
rxn08849_c0: Lysophospholipase L2 (2-acylglycerophosphoglycerol, n-C16:1) | H2O + 2-Acyl-sn-glycero-3-phosphoglycerol hexadec-9-enoyl ⇌ H+ + Glycerophosphoglycerol + hexadecenoate | cytosol | 3.1.1.5 | COCOR_RS24180 | -
rxn08842_c0: Lysophospholipase L2 (2-acylglycerophosphoethanolamine, n-C16:1) | H2O + 2-Acyl-sn-glycero-3-phosphoethanolamine hexadec-9-enoyl ⇌ H+ + Glycerophosphoethanolamine + hexadecenoate | cytosol | 3.1.1.5 | COCOR_RS24180 | -
rxn08805_c0: Lysophospholipase L1 (2-acylglycerophosphoethanolamine, n-C14:1) (periplasm) | H2O + 1-Acyl-sn-glycero-3-phosphoethanolamine tetradec-7-enoyl ⇌ H+ + Glycerophosphoethanolamine + tetradecenoate | cytosol | 3.1.1.5 | COCOR_RS24180 | -
rxn08085_c0: 1-tetradec-7-enoyl-sn-glycerol 3-phosphate O-acyltransferase (n-C14:1) | H+ + Tetradecenoyl-ACP + 1-tetradec-7-enoyl-sn-glycerol 3-phosphate → ACP + 1,2-ditetradec-7-enoyl-sn-glycerol 3-phosphate | cytosol | 2.3.1.51 | COCOR_RS15340 and COCOR_RS30335 and COCOR_RS14455 and COCOR_RS32730 and COCOR_RS19830 and COCOR_RS09825 and COCOR_RS04555 | -
rxn08296_c0: diacylglycerol kinase (n-C14:1) | ATP + 1,2-Diacyl-sn-glycerol ditetradec-7-enoyl ⇌ ADP + 1,2-ditetradec-7-enoyl-sn-glycerol 3-phosphate | cytosol | 2.7.1.107 | COCOR_RS26205 | -
rxn08308_c0: CDP-diacylglycerol synthetase (n-C14:1) | CTP + 1,2-ditetradec-7-enoyl-sn-glycerol 3-phosphate ⇌ PPi + H+ + CDP-1,2-ditetradec-7-enoylglycerol | cytosol | 2.7.7.41 | COCOR_RS27625 | -
rxn09207_c0: Phosphatidylserine syntase (n-C14:1) | L-Serine + CDP-1,2-ditetradec-7-enoylglycerol → CMP + 2 H+ + phosphatidylserine ditetradec-7-enoyl | cytosol | 2.7.8.8 | COCOR_RS25790 and COCOR_RS06700 | -
rxn09199_c0: Phosphatidylserine decarboxylase (n-C14:1) | 2 H+ + phosphatidylserine ditetradec-7-enoyl ⇌ CO2 + phosphatidylethanolamine ditetradec-7-enoyl | cytosol | 4.1.1.65 | COCOR_RS21395 | -
rxn08088_c0: 1-octadecanoyl-sn-glycerol 3-phosphate O-acyltransferase (n-C18:0) | 2 H+ + Octadecanoyl-ACP + 1-octadecanoyl-sn-glycerol 3-phosphate → ACP + 1,2-dioctadecanoyl-sn-glycerol 3-phosphate | cytosol | 2.3.1.51 | COCOR_RS15340 and COCOR_RS30335 and COCOR_RS14455 and COCOR_RS32730 and COCOR_RS19830 and COCOR_RS09825 and COCOR_RS04555 | -
rxn08311_c0: CDP-diacylglycerol synthetase (n-C18:0) | CTP + 1,2-dioctadecanoyl-sn-glycerol 3-phosphate ⇌ PPi + H+ + CDP-1,2-dioctadecanoylglycerol | cytosol | 2.7.7.41 | COCOR_RS27625 | -
rxn09210_c0: Phosphatidylserine syntase (n-C18:0) | L-Serine + CDP-1,2-dioctadecanoylglycerol → CMP + 2 H+ + phosphatidylserine dioctadecanoyl | cytosol | 2.7.8.8 | COCOR_RS25790 and COCOR_RS06700 | -
rxn09202_c0: Phosphatidylserine decarboxylase (n-C18:0) | 2 H+ + phosphatidylserine dioctadecanoyl ⇌ CO2 + phosphatidylethanolamine dioctadecanoyl | cytosol | 4.1.1.65 | COCOR_RS21395 | -
rxn08299_c0: diacylglycerol kinase (n-C18:0) | ATP + 1,2-Diacyl-sn-glycerol dioctadecanoyl ⇌ ADP + 1,2-dioctadecanoyl-sn-glycerol 3-phosphate | cytosol | 2.7.1.107 | COCOR_RS26205 | -
rxn00758_c0: sn-Glycero-3-phosphocholine glycerophosphohydrolase | H2O + Glycerophosphocholine → H+ + Glycerol-3-phosphate + Choline | cytosol | 3.1.4.2, 3.1.4.46 | COCOR_RS04485 and COCOR_RS27240 and COCOR_RS31575 | -
rxn08847_c0: Lysophospholipase L2 (2-acylglycerophosphoglycerol, n-C14:1) | H2O + 2-Acyl-sn-glycero-3-phosphoglycerol tetradec-7-enoyl → H+ + Glycerophosphoglycerol + tetradecenoate | cytosol | 3.1.1.5 | COCOR_RS24180 | -
rxn08840_c0: Lysophospholipase L2 (2-acylglycerophosphoethanolamine, n-C14:1) | H2O + 2-Acyl-sn-glycero-3-phosphoethanolamine tetradec-7-enoyl → H+ + Glycerophosphoethanolamine + tetradecenoate | cytosol | 3.1.1.5 | COCOR_RS24180 | -
rxn08808_c0: Lysophospholipase L1 (2-acylglycerophosphoethanolamine, n-C18:0) (periplasm) | H2O + H+ + L-2-Lysophosphatidylethanolamine → Glycerophosphoethanolamine + ocdca | cytosol | 3.1.1.5 | COCOR_RS24180 | -
rxn08819_c0: Lysophospholipase L2 (2-acylglycerophosphotidate, n-C14:1) | H2O + 2-tetradec-7-enoyl-sn-glycerol 3-phosphate → 2 H+ + Glycerol-3-phosphate + tetradecenoate | cytosol | 3.1.1.5 | COCOR_RS24180 | -

Genes: COCOR_RS24180, COCOR_RS15340, COCOR_RS30335, COCOR_RS14455, COCOR_RS32730, COCOR_RS19830, COCOR_RS09825, COCOR_RS04555, COCOR_RS26205, COCOR_RS27625, COCOR_RS25790, COCOR_RS06700, COCOR_RS04485, COCOR_RS27240, COCOR_RS31575, COCOR_RS21395, COCOR_RS06230, COCOR_RS15125, COCOR_RS27685, COCOR_RS06790, COCOR_RS13090, COCOR_RS00645, COCOR_RS24120, COCOR_RS02120